atrazine degradation I (aerobic) in an organism or community that the file does not name
Subsystem of 380_genome (pavan-kumar-s/community_modelling), a genome-scale metabolic model of an organism or community that the file does not name. It holds 5 reactions and 2 genes.

reaction | equation | compartment | EC | gene rule | PMID
Atrazine chlorohydrolase | H2O + Atrazine <-> H+ + Hydroxyatrazine + Cl- | cytosol | 3.8.1.8 | NODE_6_298369_299697 | -
4-(ethylamino)-2-hydroxy-6-(isopropylamino)-1,3,5-triazine ethylaminohydrolase | H2O + 2-Chloro-4-hydroxy-6-amino-1,3,5-triazine <-> H+ + Ammelide + Cl- | cytosol | 3.5.4.43 | NODE_6_298393_299703 | -
N-isopropylammelide isopropylaminohydrolase | H2O + H+ + Ammelide <-> NH3 + Cyanuric acid | cytosol | 3.5.4.42 | - | -
N-Isopropylammelide isopropylaminohydrolase | H2O + H+ + N-Isopropylammelide <-> Cyanuric acid + 2-Propanamine | cytosol | 3.5.4.42 | - | -
4-(Ethylamino)-2-hydroxy-6-(isopropylamino)-1,3,5-triazine ethylaminohydrolase | H2O + H+ + Hydroxyatrazine <-> Ethylamine + N-Isopropylammelide | cytosol | 3.5.4.43 | NODE_6_298393_299703 | -

Genes: NODE_6_298393_299703, NODE_6_298369_299697